Pathway: Chloroalkane and chloroalkene degradation - Staphylococcus xylosus HKUOPL8
KEGG pathway sxy00625
Organism: Staphylococcus xylosus HKUOPL8 (Prokaryotes > Bacteria > Bacilli > Staphylococcus)
The steps and any description are KEGG's general ones. This genome's genes are matched to them by orthology.
Class: Metabolism > Xenobiotics biodegradation and metabolism

## Reactions
  Chloroacetaldehyde => Chloroacetic acid. Chloroacetaldehyde + NAD+ + H2O <=> Chloroacetic acid + NADH + H+ (R05286, EC 1.2.1.3). Catalysed by aldehyde dehydrogenase (NAD+): BE24_08080, BE24_12890.
  Chloroacetic acid => Glycolate. Chloroacetic acid + H2O <=> Glycolate + Hydrochloric acid (R05287, EC 3.8.1.2). Catalysed by 2-haloacid dehalogenase: BE24_10165.
  trans-3-Chloroallyl aldehyde => trans-3-Chloroacrylic acid. trans-3-Chloroallyl aldehyde + H2O <=> trans-3-Chloroacrylic acid + 2 H+ (R05237, EC 1.2.1.3). Catalysed by aldehyde dehydrogenase (NAD+): BE24_08080, BE24_12890.
  cis-3-Chloroallyl aldehyde => cis-3-Chloroacrylic acid. cis-3-Chloroallyl aldehyde + H2O <=> cis-3-Chloroacrylic acid + 2 H+ (R05238, EC 1.2.1.3). Catalysed by aldehyde dehydrogenase (NAD+): BE24_08080, BE24_12890.
